One subsystem of Gut microbiome atlas model msp_0031, a genome-scale metabolic model of Bacteroides stercoris (metagenomic species pangenome msp_0031): 12 reactions.
The model file names no subsystems; reactions are grouped by the subsystem or pathway that their identifiers have in BiGG, VMH, KEGG or MetaCyc, so a group may be only a fragment of its pathway.

reaction | equation | compartment | EC | gene rule | PMID
5alpha-pregnane-3,20-dione:NADP+ 5-oxidoreductase | NADPH + H+ + Progesterone => NADP + 5alpha-Pregnane-3,20-dione | cytosol | 1.3.1.30 | - | -
3beta-Hydroxyandrost-5-en-17-one 3-sulfate sulfohydrolase | H2O + Dehydroepiandrosterone sulfate => Sulfate + H+ + DHA | cytosol | 3.1.6.2 | - | -
Cholesterol-sulfate sulfohydrolase | Sulfate + Cholesterol <=> H2O + Cholesterol sulfate | cytosol | 3.1.6.2 | - | -
Pregnenolone-sulfate sulfohydrolase | Sulfate + Pregnenolone <=> H2O + Pregnenolone sulfate | cytosol | 3.1.6.2 | - | -
Estrone 3-sulfate sulfohydrolase | H2O + Estrone 3-sulfate => Sulfate + H+ + Estrone | cytosol | 3.1.6.1 | - | -
Estradiol-17beta:NAD+ 17-oxidoreductase | NADH + H+ + Estrone => NAD + Estradiol | cytosol | 1.1.1.51, 1.1.1.62 | - | -
Estradiol-17beta:NADP+ 17-oxidoreductase | NADPH + H+ + Estrone => NADP + Estradiol | cytosol | 1.1.1.51, 1.1.1.62 | - | -
5alpha-Dihydrodeoxycorticosterone:NADP+ 5-oxidoreductase | NADPH + H+ + DOC <=> NADP + Allopregnane-21-ol-3,20-dione | cytosol | 1.3.1.30 | - | -
Estriol:NAD+ 17-oxidoreductase | NADH + H+ + 16alpha-Hydroxyestrone => NAD + Estriol | cytosol | 1.1.1.62 | - | -
Estriol:NADP+ 17-oxidoreductase | NADP + Estriol <=> NADPH + H+ + 16alpha-Hydroxyestrone | cytosol | 1.1.1.62 | - | -
11beta,17beta-dihydroxy-4-androsten-3-one:NAD+ 17-oxidoreductase | NADH + H+ + 4-Androsten-11beta-ol-3,17-dione => NAD + 11beta-Hydroxytestosterone | cytosol | 1.1.1.62 | - | -
11beta,17beta-dihydroxy-4-androsten-3-one:NADP+ 17-oxidoreductase | NADP + 11beta-Hydroxytestosterone <=> NADPH + H+ + 4-Androsten-11beta-ol-3,17-dione | cytosol | 1.1.1.62 | - | -

Subsystem: Steroid hormone biosynthesis